model_acaldus2 (ruirnunes/MicrobialCommunity), a genome-scale metabolic model of an organism or community that the file does not name: subsystems with one or two reactions

Phenylalanine metabolism
- Phenylpyruvate + L-Glutamate <-> L-Phenylalanine + 2-Oxoglutarate in the cytoplasmic. Phenylpyruvate + L-Glutamate <=> L-Phenylalanine + 2-Oxoglutarate (EC 2.6.1.57, 2.6.1.5, 2.6.1.1, 2.6.1.9), encoded by Atc_0955 or Atc_1389 or Atc_0354.
- CoA + NAD+ + Acetaldehyde <-> NADH + Acetyl-CoA + H+ in the cytoplasmic. Acetaldehyde + CoA + NAD+ <=> Acetyl-CoA + NADH + H+ (EC 1.2.1.10), encoded by Atc_0693.

Tropane, piperidine and pyridine alkaloid biosynthesis
- Phenylpyruvate + L-Glutamate <-> L-Phenylalanine + 2-Oxoglutarate in the cytoplasmic. Phenylpyruvate + L-Glutamate <=> L-Phenylalanine + 2-Oxoglutarate (EC 2.6.1.57, 2.6.1.5, 2.6.1.1, 2.6.1.9), encoded by Atc_0955 or Atc_1389 or Atc_0354.

Taurine and hypotaurine metabolism
- Orthophosphate + Acetyl-CoA <-> CoA + Acetyl phosphate in the cytoplasmic. Acetyl-CoA + Orthophosphate <=> CoA + Acetyl phosphate (EC 2.3.1.8), encoded by Atc_1534.
- Acetate + ATP <-> ADP + Acetyl phosphate in the cytoplasmic. ATP + Acetate <=> ADP + Acetyl phosphate (EC 2.7.2.1, 2.7.2.15), encoded by Atc_1324.

D-Alanine metabolism
- L-Alanine <-> D-Alanine in the cytoplasmic. L-Alanine <=> D-Alanine (EC 5.1.1.1), encoded by Atc_0235.
- 2 D-Alanine + ATP -> ADP + Orthophosphate + D-Alanyl-D-alanine in the cytoplasmic. ATP + 2 D-Alanine => ADP + Orthophosphate + D-Alanyl-D-alanine (EC 6.3.2.4), encoded by Atc_2663.

Novobiocin biosynthesis
- NAD+ + Prephenate -> 3-(4-Hydroxyphenyl)pyruvate + CO2 + NADH + H+ in the cytoplasmic. Prephenate + NAD+ => 3-(4-Hydroxyphenyl)pyruvate + CO2 + NADH + H+ (EC 1.3.1.12), encoded by Atc_1391.
- 3-(4-Hydroxyphenyl)pyruvate + L-Glutamate <-> 2-Oxoglutarate + L-Tyrosine in the cytoplasmic. 3-(4-Hydroxyphenyl)pyruvate + L-Glutamate <=> L-Tyrosine + 2-Oxoglutarate (EC 2.6.1.57, 2.6.1.5, 2.6.1.1, 2.6.1.9), encoded by Atc_0955 or Atc_0354 or Atc_1389.

Streptomycin biosynthesis
- D-Glucose 1-phosphate <-> D-Glucose 6-phosphate in the cytoplasmic. D-Glucose 1-phosphate <=> D-Glucose 6-phosphate (EC 5.4.2.2, 5.4.2.5), encoded by Atc_0564.
- D-Glucose + ATP -> ADP + D-Glucose 6-phosphate in the cytoplasmic. ATP + D-Glucose => ADP + D-Glucose 6-phosphate (EC 2.7.1.2, 2.7.1.1), encoded by Atc_0527.

Biosynthesis of various secondary metabolites - part 3
- L-Serine + Acetyl-CoA -> O-Acetyl-L-serine + CoA in the cytoplasmic. Acetyl-CoA + L-Serine => CoA + O-Acetyl-L-serine (EC 2.3.1.30), encoded by Atc_0825.

beta-Alanine metabolism
- L-Aspartate -> beta-Alanine + CO2 in the cytoplasmic. L-Aspartate => beta-Alanine + CO2 (EC 3.1.1.107), no gene assigned.
- beta-Alanine + (R)-Pantoate + ATP -> Diphosphate + Pantothenate + AMP in the cytoplasmic. ATP + (R)-Pantoate + beta-Alanine => AMP + Diphosphate + Pantothenate (EC 6.3.2.1), encoded by Atc_1508.

Pentose and glucuronate interconversions
- D-Xylulose 5-phosphate <-> D-Ribulose 5-phosphate in the cytoplasmic. D-Xylulose 5-phosphate <=> D-Ribulose 5-phosphate (EC 5.1.3.1), encoded by Atc_0077.
- D-Glucose 1-phosphate + UTP <-> Diphosphate + UDP-glucose in the cytoplasmic. UTP + D-Glucose 1-phosphate <=> Diphosphate + UDP-glucose (EC 2.7.7.64, 2.7.7.9), encoded by Atc_0392.

Inositol phosphate metabolism
- D-Glyceraldehyde 3-phosphate <-> Glycerone phosphate in the cytoplasmic. D-Glyceraldehyde 3-phosphate <=> Glycerone phosphate (EC 5.3.1.1), encoded by Atc_2535.

Tyrosine metabolism
- 3-(4-Hydroxyphenyl)pyruvate + L-Glutamate <-> 2-Oxoglutarate + L-Tyrosine in the cytoplasmic. 3-(4-Hydroxyphenyl)pyruvate + L-Glutamate <=> L-Tyrosine + 2-Oxoglutarate (EC 2.6.1.57, 2.6.1.5, 2.6.1.1, 2.6.1.9), encoded by Atc_0955 or Atc_0354 or Atc_1389.

Isoquinoline alkaloid biosynthesis
- 3-(4-Hydroxyphenyl)pyruvate + L-Glutamate <-> 2-Oxoglutarate + L-Tyrosine in the cytoplasmic. 3-(4-Hydroxyphenyl)pyruvate + L-Glutamate <=> L-Tyrosine + 2-Oxoglutarate (EC 2.6.1.57, 2.6.1.5, 2.6.1.1, 2.6.1.9), encoded by Atc_0955 or Atc_0354 or Atc_1389.

Neomycin, kanamycin and gentamicin biosynthesis
- D-Glucose + ATP -> ADP + D-Glucose 6-phosphate in the cytoplasmic. ATP + D-Glucose => ADP + D-Glucose 6-phosphate (EC 2.7.1.2, 2.7.1.1), encoded by Atc_0527.

Non enzymatic
- L-Glutamate 5-semialdehyde <-> (S)-1-Pyrroline-5-carboxylate + H2O in the cytoplasmic. L-Glutamate 5-semialdehyde <=> (S)-1-Pyrroline-5-carboxylate + H2O, no gene assigned.

Aflatoxin biosynthesis
- ATP + HCO3- + Acetyl-CoA + H+ -> ADP + Orthophosphate + Malonyl-CoA in the cytoplasmic. ATP + Acetyl-CoA + HCO3- => ADP + Orthophosphate + Malonyl-CoA (EC 6.4.1.2), encoded by Atc_2872.

Cyanoamino acid metabolism
- 5,10-Methylenetetrahydrofolate + Glycine + H2O <-> L-Serine + Tetrahydrofolate in the cytoplasmic. 5,10-Methylenetetrahydrofolate + Glycine + H2O <=> Tetrahydrofolate + L-Serine (EC 2.1.2.1), encoded by Atc_0579.

Prodigiosin biosynthesis
- Dodecanoyl-[acyl-carrier protein] + H2O -> Dodecanoic acid + Acyl-carrier protein in the cytoplasmic. Dodecanoyl-[acyl-carrier protein] + H2O => Acyl-carrier protein + Dodecanoic acid (EC 3.1.2.21, 3.1.2.14), encoded by Atc_2798.

Benzoxazinoid biosynthesis
- Indoleglycerol phosphate <-> D-Glyceraldehyde 3-phosphate + Indole in the cytoplasmic. Indoleglycerol phosphate <=> Indole + D-Glyceraldehyde 3-phosphate (EC 4.1.2.8, 4.2.1.20), encoded by Atc_2172 or Atc_2171.

Butanoate metabolism
- 2 Pyruvate -> (S)-2-Acetolactate + CO2 in the cytoplasmic. 2 Pyruvate => (S)-2-Acetolactate + CO2 (EC 2.2.1.6), encoded by Atc_1765 or Atc_1766.

C5-Branched dibasic acid metabolism
- 2 Pyruvate -> (S)-2-Acetolactate + CO2 in the cytoplasmic. 2 Pyruvate => (S)-2-Acetolactate + CO2 (EC 2.2.1.6), encoded by Atc_1765 or Atc_1766.

Phenazine biosynthesis
- L-Glutamine + Chorismate <-> Anthranilate + L-Glutamate + Pyruvate in the cytoplasmic. Chorismate + L-Glutamine <=> Anthranilate + Pyruvate + L-Glutamate (EC 4.1.3.27), encoded by Atc_0079 or Atc_2252.

Degradation of aromatic compounds
- CoA + NAD+ + Acetaldehyde <-> NADH + Acetyl-CoA + H+ in the cytoplasmic. Acetaldehyde + CoA + NAD+ <=> Acetyl-CoA + NADH + H+ (EC 1.2.1.10), encoded by Atc_0693.

Xylene degradation
- CoA + NAD+ + Acetaldehyde <-> NADH + Acetyl-CoA + H+ in the cytoplasmic. Acetaldehyde + CoA + NAD+ <=> Acetyl-CoA + NADH + H+ (EC 1.2.1.10), encoded by Atc_0693.

Dioxin degradation
- CoA + NAD+ + Acetaldehyde <-> NADH + Acetyl-CoA + H+ in the cytoplasmic. Acetaldehyde + CoA + NAD+ <=> Acetyl-CoA + NADH + H+ (EC 1.2.1.10), encoded by Atc_0693.

Benzoate degradation
- CoA + NAD+ + Acetaldehyde <-> NADH + Acetyl-CoA + H+ in the cytoplasmic. Acetaldehyde + CoA + NAD+ <=> Acetyl-CoA + NADH + H+ (EC 1.2.1.10), encoded by Atc_0693.